Cardiolipin Biosynthesis CL(10:0/16:1(11Z)/22:1(9Z)/24:1(9Z)) (SMP0004668, PW005466)

Organism: Saccharomyces cerevisiae
Category: Metabolic

Summary
The biosynthesis of cardiolipin (CL) begins in the endoplasmic reticulum. Glycerone phosphate interacts with an NADPH resulting in the release of NADP and glycerol 3-phosphate. Glycerol 3-phosphate reacts with glycerol-3-phosphate O-acyltransferase resulting in the release of 1-acyl-sn-glycerol 3-phosphate (lysophosphatidic acid or LysoPA). The resulting compound reacts with an acyl-CoA via lysophosphatidate acyltransferase, resulting in the release of a phosphatidic acid (PA or 1,2-diacyl-sn-glycerol 3-phosphate). Phosphatidic acid is transported to the mitochondrial outer membrane. Once in, it gets transported into the mitochondrial inner membrane. The phosphatidic acid reacts with cytidine triphosphate through a phosphatidate cytidyltransferase resulting in the release of a CDP-diacylglycerol (CDP-DG). The resulting compound reacts with a glycerol 3-phosphate through a CDP-diacylglycerol-glycerol-3-phosphate 3-phosphatidyltransferase resulting in the release of cytidine monophosphate and phosphatidylglycerophosphate (PGP). PGP reacts with phosphatidylglycerophosphatase GEP4 resulting in the release of phosphatidylglycerol (PG). PG reacts with a CDP-DG through a cardiolipin synthase resulting in the release of CL and cytidine monophosphate. Cardiolipin remodelling begins with the removal of an acyl chain to form 1-monolysocardiolipin (1-MLCL) via the lipase Cld1p. This is followed by the enzyme Taz1p transferring an acyl chain from a phospholipid (e.g. phosphatidylcholine) to reform cardiolipin.

Proteins
Glycerol-3-phosphate O-acyltransferase 2 (GPT2, P36148); Glycerol-3-phosphate O-acyltransferase 1 (SCT1, P32784); acyl-CoA:lyso-phospholipid acyltransferase (ALE1, Q08548); Probable 1-acyl-sn-glycerol-3-phosphate acyltransferase (SLC1, P33333); Lipase 4 (TGL4, P36165); Lysophosphatidic acid:oleoyl-CoA acyltransferase 1 (LOA1, Q06508); Lipase 5 (TGL5, Q12043); CDP-diacylglycerol--glycerol-3-phosphate 3-phosphatidyltransferase (PGS1, P25578); Phosphatidate cytidylyltransferase, mitochondrial (TAM41, P53230); Phosphatidylglycerophosphatase GEP4, mitochondrial (GEP4, P38812); Protein UPS1, mitochondrial (UPS1, Q05776); Mitochondrial distribution and morphology protein 34 (MDM34, P53083); Phosphatidate cytidylyltransferase (CDS1, P38221); Mitochondrial distribution and morphology protein 35 (MDM35, O60200); Maintenance of mitochondrial morphology protein 1 (MMM1, P41800); Mitochondrial distribution and morphology protein 10 (MDM10, P18409); Mitochondrial distribution and morphology protein 12 (MDM12, Q92328); Cardiolipin synthase (CMP-forming) (CRD1, Q07560); lipase Cldp1 (CENPK1137D_3078, N1P9W4); transacylase Taz1p (CENPK1137D_1833, N1NWI7)

Metabolites
(2E)-Hexadecenoyl-CoA; 1-MLCL(0:0/16:0/16:0/16:0); 1-palmitoylglycerol 3-phosphate; 2-MLCL(16:0/16:0/16:0/0:0); CDP-DG(10:0/16:1(11Z)); CDP-DG(22:1(9Z)/24:1(9Z)); CL(10:0/16:1(11Z)/22:1(9Z)/24:1(9Z)); Coenzyme A; Cytidine monophosphate; Cytidine triphosphate; Glycerol 3-phosphate; Glycerone phosphate; Hydrogen Ion; NADP; NADPH; PA(10:0/16:1(11Z)); PG(16:0/16:0); PGP(16:0/16:0); Palmityl-CoA; Phosphate; Pyrophosphate; Water

Steps
1. Hydrogen Ion + Glycerone phosphate + NADPH => NADP + Glycerol 3-phosphate
2. (2E)-Hexadecenoyl-CoA + Glycerol 3-phosphate => Coenzyme A + 1-palmitoylglycerol 3-phosphate; enzyme: Glycerol-3-phosphate O-acyltransferase (GPT2, SCT1)
3. Palmityl-CoA + 1-palmitoylglycerol 3-phosphate => Coenzyme A + PA(10:0/16:1(11Z)); enzyme: oleoyl-CoA: lysophosphatidate acyltransferase (LOA1, ALE1, TGL4, SLC1, TGL5)
4. Transport: PA(10:0/16:1(11Z)) [Endoplasmic Reticulum] => PA(10:0/16:1(11Z)) [Mitochondrial Outer Membrane]; transporter: ERMES COMPLEX (MMM1, MDM12, MDM10, MDM34)
5. Transport: PA(10:0/16:1(11Z)) [Mitochondrial Outer Membrane] => PA(10:0/16:1(11Z)) [Inner Membrane]; transporter: Ups1/Mdm35p heterodimer (UPS1, MDM35)
6. PA(10:0/16:1(11Z)) + Cytidine triphosphate + Hydrogen Ion => Pyrophosphate + CDP-DG(10:0/16:1(11Z)); enzyme: Phosphatidate cytidylyltransferase (CDS1, TAM41); EC 2.7.7.41
7. CDP-DG(10:0/16:1(11Z)) + Glycerol 3-phosphate => Cytidine monophosphate + PGP(16:0/16:0) + Hydrogen Ion; enzyme: CDP-diacylglycerol--glycerol-3-phosphate 3-phosphatidyltransferase (PGS1); EC 2.7.8.5
8. Water + PGP(16:0/16:0) => PG(16:0/16:0) + Phosphate; enzyme: Phosphatidylglycerophosphatase GEP4, mitochondrial (GEP4); EC 3.1.3.27
9. CDP-DG(22:1(9Z)/24:1(9Z)) + PG(16:0/16:0) => Cytidine monophosphate + CL(10:0/16:1(11Z)/22:1(9Z)/24:1(9Z)) + Hydrogen Ion; enzyme: Cardiolipin synthase (CMP-forming) (CRD1); EC 2.7.8.41
10. CL(10:0/16:1(11Z)/22:1(9Z)/24:1(9Z)) => CL(10:0/16:1(11Z)/22:1(9Z)/24:1(9Z)) (the change is not specified)
11. CL(10:0/16:1(11Z)/22:1(9Z)/24:1(9Z)) => 1-MLCL(0:0/16:0/16:0/16:0); enzyme: lipase Cldp1 (CENPK1137D_3078)
12. 1-MLCL(0:0/16:0/16:0/16:0) => 2-MLCL(16:0/16:0/16:0/0:0)
13. 2-MLCL(16:0/16:0/16:0/0:0) => 2-MLCL(16:0/16:0/16:0/0:0) (the change is not specified)
14. 2-MLCL(16:0/16:0/16:0/0:0) => CL(10:0/16:1(11Z)/22:1(9Z)/24:1(9Z)); enzyme: transacylase Taz1p (CENPK1137D_1833)